Path2Models BMID000000142496: Biosynthesis of unsaturated fatty acids
Organism: Tistrella mobilis (strain KA081020-065)
10 reactions and 21 genes.
The model assigns no subsystems; reactions are grouped by the KEGG pathway of their KEGG reaction, so a group may be only a fragment of its pathway. Arrows are two-way because the pipeline did not curate directions.

- H(+) + NADH(2-) + (2E)-Octadecenoyl-[acp] ⇌ Octadecanoyl-[acyl-carrier protein] + NAD(+) in the intracellular. R07765 (EC 1.3.1.93), encoded by TMO_0984 or TMO_2256 or TMO_a0008. KEGG R07765.
- Oleoyl-[acyl-carrier protein] + 2 H2O + an oxidized electron acceptor ⇌ Octadecanoyl-[acyl-carrier protein] + AH2 + dioxygen in the intracellular. Acyl-[acyl-carrier-protein],hydrogen-donor:oxygen oxidoreductase (EC 1.14.19.2), encoded by TMO_c0803. KEGG R03370.
- 2 H(+) + 2 ferrocytochrome b5 + stearoyl-CoA(4-) + dioxygen ⇌ 2 ferricytochrome b5 + 2 H2O + oleoyl-CoA(4-) in the intracellular. steroyl-CoA,hydrogen-donor:oxygen oxidoreductase (EC 1.14.19.1), encoded by TMO_c0803. KEGG R02222.
- H2O + oleoyl-CoA(4-) ⇌ H(+) + CoA + oleate in the intracellular. Oleoyl-CoA hydrolase (EC 3.1.2.-, 3.1.2.2, 3.1.2.20), encoded by TMO_3198. KEGG R08176.
- H2O + (2E)-Octadecenoyl-[acp] ⇌ 3-Hydroxyoctadecanoyl-[acp] in the intracellular. R07764 (EC 4.2.1.134), encoded by TMO_1771. KEGG R07764.
- H(+) + 3-Oxostearoyl-[acp] + NADPH ⇌ 3-Hydroxyoctadecanoyl-[acp] + NADP(+) in the intracellular. R07763 (EC 1.1.1.100), encoded by TMO_0600 or TMO_0978 or TMO_1865 or TMO_2839 or TMO_c0537 or TMO_c0839. KEGG R07763.
- H(+) + 3-oxooctadecanoyl-CoA(4-) + NADPH ⇌ 3-hydroxyoctadecanoyl-CoA(4-) + NADP(+) in the intracellular. R07759 (EC 1.1.1.-, 1.1.1.211, 1.1.1.330), encoded by TMO_0600 or TMO_0978 or TMO_1865 or TMO_2839 or TMO_c0537 or TMO_c0839. KEGG R07759.
- CO(2) + 3-Oxostearoyl-[acp] + holo-[acyl-carrier protein] ⇌ carboxyacetyl-[acyl-carrier protein] + palmitoyl-[acyl-carrier protein] in the intracellular. R07762 (EC 2.3.1.179, 2.3.1.199, 2.3.1.41), encoded by TMO_1543 or TMO_1863. KEGG R07762.
- H2O + stearoyl-CoA(4-) ⇌ H(+) + CoA + stearate in the intracellular. Stearoyl-CoA hydrolase (EC 3.1.2.2, 3.1.2.20), encoded by TMO_3198. KEGG R08174.
- H2O + palmitoyl-CoA ⇌ H(+) + palmitate + CoA in the intracellular. Palmitoyl-CoA hydrolase (EC 3.1.2.2, 3.1.2.22), encoded by TMO_3198 or TMO_1434 or TMO_2034 or TMO_3063 or TMO_a0167 or TMO_b0109 or TMO_c0766 or TMO_c0786. KEGG R01274.

Genes: TMO_0984, TMO_2256, TMO_a0008, TMO_1771, TMO_1543, TMO_1863, TMO_0600, TMO_0978, TMO_1865, TMO_2839, TMO_c0537, TMO_c0839, TMO_3198, TMO_1434, TMO_2034, TMO_3063, TMO_a0167, TMO_b0109, TMO_c0766, TMO_c0786, TMO_c0803